One subsystem of KBase model GCF_000832985.1, a genome-scale metabolic model of Priestia megaterium NBRC 15308 = ATCC 14581: 23 reactions and 41 genes.
The model file names no subsystems; reactions are grouped by the subsystem or pathway that their identifiers have in BiGG, VMH, KEGG or MetaCyc, so a group may be only a fragment of its pathway.

1. ATP:oxaloacetate carboxy-lyase (transphosphorylating;phosphoenolpyruvate-forming), EC 4.1.1.49
   ATP + Oxaloacetate → ADP + CO2 + Phosphoenolpyruvate  (cytosol)
   Genes: BG04_RS09355

2. ATP:pyruvate 2-O-phosphotransferase, EC 2.7.1.40
   ATP + Pyruvate ⇌ ADP + Phosphoenolpyruvate + H+  (cytosol)
   Genes: BG04_RS08925

3. 2-phospho-D-glycerate hydro-lyase (phosphoenolpyruvate-forming), EC 4.2.1.11
   2-Phospho-D-glycerate ⇌ H2O + Phosphoenolpyruvate  (cytosol)
   Genes: BG04_RS10270

4. Salicin 6-phosphate glucohydrolase, EC 3.2.1.86
   H2O + Salicin-6P → beta-D-Glucose 6-phosphate + Saligenin  (cytosol)
   Genes: BG04_RS01740 and BG04_RS15340 and BG04_RS16525 and BG04_RS25655

5. beta-D-Glucose 6-phosphate ketol-isomerase, EC 5.3.1.9
   beta-D-Glucose 6-phosphate ⇌ D-fructose-6-phosphate  (cytosol)
   Genes: BG04_RS09720

6. ATP:beta-D-glucose 6-phosphotransferase, EC 2.7.1.1, 2.7.1.2
   ATP + beta-D-Glucose ⇌ ADP + H+ + beta-D-Glucose 6-phosphate  (cytosol)
   Genes: BG04_RS07590

7. alpha-D-Glucose 6-phosphate ketol-isomerase, EC 5.1.3.15, 5.3.1.9
   D-glucose-6-phosphate ⇌ beta-D-Glucose 6-phosphate  (cytosol)
   Genes: BG04_RS09720

8. (S)-Lactate:NAD+ oxidoreductase, EC 1.1.1.27
   NAD + L-Lactate ⇌ NADH + Pyruvate + H+  (cytosol)
   Genes: BG04_RS14105

9. pyruvate:thiamin diphosphate acetaldehydetransferase (decarboxylating), EC 1.2.4.1, 2.2.1.6, 4.1.1.1
   Pyruvate + TPP + H+ → CO2 + 2-Hydroxyethyl-ThPP  (cytosol)
   Genes: (BG04_RS08555 and BG04_RS08550) or BG04_RS15430 or (BG04_RS18185 and BG04_RS18180)

10. 2-(alpha-Hydroxyethyl)thiamine diphosphate:lipoamide, EC 1.2.4.1
   Lipoamide + 2-Hydroxyethyl-ThPP ⇌ TPP + S-Acetyldihydrolipoamide  (cytosol)
   Genes: BG04_RS18185 and BG04_RS18180

11. acetyl-CoA:enzyme N6-(dihydrolipoyl)lysine S-acetyltransferase, EC 2.3.1.12
   Acetyl-CoA + Dihydrolipoamide ⇌ CoA + S-Acetyldihydrolipoamide  (cytosol)
   Genes: BG04_RS18190 or BG04_RS20860

12. glycogen synthase (ADPGlc), EC 2.4.1.21
   ADPglucose + glycogen(n-1) ⇌ ADP + Glycogen  (cytosol)
   Genes: BG04_RS09515

13. Arbutin 6-phosphate glucohydrolase, EC 3.2.1.86
   H2O + Arbutin-6P → Quinol + beta-D-Glucose 6-phosphate  (cytosol)
   Genes: BG04_RS01740 and BG04_RS15340 and BG04_RS16525 and BG04_RS25655

14. 2-Phospho-D-glycerate 2,3-phosphomutase, EC 5.4.2.1, 5.4.2.11, 5.4.2.12
   2-Phospho-D-glycerate ⇌ 3-Phosphoglycerate  (cytosol)
   Genes: BG04_RS14265 or BG04_RS10275

15. ATP:3-phospho-D-glycerate 1-phosphotransferase, EC 2.7.2.3
   ATP + 3-Phosphoglycerate ⇌ ADP + 1,3-Bisphospho-D-glycerate  (cytosol)
   Genes: BG04_RS10285

16. D-Glyceraldehyde-3-phosphate:NAD+ oxidoreductase(phosphorylating), EC 1.2.1.12, 1.2.1.59
   NAD + Phosphate + Glyceraldehyde3-phosphate ⇌ NADH + H+ + 1,3-Bisphospho-D-glycerate  (cytosol)
   Genes: BG04_RS10290

17. D-Glyceraldehyde-3-phosphate:NADP+ oxidoreductase(phosphorylating), EC 1.2.1.13, 1.2.1.59
   NADPH + H+ + 1,3-Bisphospho-D-glycerate → NADP + Phosphate + Glyceraldehyde3-phosphate  (cytosol)
   Genes: BG04_RS08855

18. D-glyceraldehyde-3-phosphate aldose-ketose-isomerase, EC 5.3.1.1
   Glyceraldehyde3-phosphate ⇌ Glycerone-phosphate  (cytosol)
   Genes: BG04_RS10280

19. D-glyceraldehyde 3-phosphate:NADP+ oxidoreductase, EC 1.2.1.9
   H2O + NADP + Glyceraldehyde3-phosphate → NADPH + 2 H+ + 3-Phosphoglycerate  (cytosol)
   Genes: BG04_RS20695

20. Ethanol:NAD+ oxidoreductase, EC 1.1.1.1, 1.1.1.71
   NAD + Ethanol ⇌ NADH + H+ + Acetaldehyde  (cytosol)
   Genes: BG04_RS26230 and BG04_RS14095 and BG04_RS02175 and BG04_RS25140 and BG04_RS19725 and BG04_RS25845 and BG04_RS12775 and BG04_RS03530

21. Acetaldehyde:NAD+ oxidoreductase, EC 1.2.1.3, 1.2.1.5
   H2O + NAD + Acetaldehyde → NADH + Acetate + 2 H+  (cytosol)
   Genes: BG04_RS28415 and BG04_RS22865 and BG04_RS19200 and BG04_RS21450 and BG04_RS01825 and BG04_RS21975

22. Acetate:CoA ligase (AMP-forming), EC 6.2.1.1
   ATP + CoA + Acetate ⇌ PPi + AMP + Acetyl-CoA + H+  (cytosol)
   Genes: BG04_RS09105

23. D-glucose 1-epimerase, EC 5.1.3.3
   D-Glucose ⇌ beta-D-Glucose  (cytosol)
   Genes: BG04_RS20725

Subsystem: Glycolysis / Gluconeogenesis